One subsystem of AGORA2 Enterobacter nov ERR2221289, a genome-scale metabolic model of Enterobacter nov ERR2221289, version 2.01: 6 reactions and 11 genes.

reaction | equation | compartment | EC | gene rule | PMID
4-oxalocrotonate tautomerase | 2-Hydroxymuconate <-> 4-Oxalocrotonate | cytosol | 5.3.2.6 | ERR2221289.contigs.RAST.CDS.5738 or ERR2221289.contigs.RAST.CDS.5958 | -
protocatechuate 3,4-dioxygenase | Protocatechuate + O2 -> 3-Carboxy-cis,cis-muconate + 2 proton | cytosol | 1.13.11.3 | ERR2221289.contigs.RAST.CDS.6156 or ERR2221289.contigs.RAST.CDS.6155 | -
2-Carboxy-2,5-dihydro-5-oxofuran-2-acetate lyase (decyclizing) | 2-Carboxy-2,5-dihydro-5-oxofuran-2-acetate <-> 3-Carboxy-cis,cis-muconate + proton | cytosol | 5.5.1.2 | ERR2221289.contigs.RAST.CDS.4641 | -
4-carboxymuconolactone decarboxylase | 2-Carboxy-2,5-dihydro-5-oxofuran-2-acetate + proton -> 5-Oxo-4,5-dihydrofuran-2-acetate + Carbon dioxide | cytosol | 4.1.1.44 | ERR2221289.contigs.RAST.CDS.5975 or ERR2221289.contigs.RAST.CDS.2459 or ERR2221289.contigs.RAST.CDS.4643 or ERR2221289.contigs.RAST.CDS.2704 | -
3-oxoadipate enol-lactone hydrolase | 5-Oxo-4,5-dihydrofuran-2-acetate + Water -> 3-Oxoadipate + proton | cytosol | 3.1.1.24 | ERR2221289.contigs.RAST.CDS.4642 | -
muconate cycloisomerase | cis,cis-Muconate + proton <-> mucolactone | cytosol | 5.5.1.1 | ERR2221289.contigs.RAST.CDS.1093 | -

Genes: ERR2221289.contigs.RAST.CDS.5738, ERR2221289.contigs.RAST.CDS.5958, ERR2221289.contigs.RAST.CDS.6156, ERR2221289.contigs.RAST.CDS.6155, ERR2221289.contigs.RAST.CDS.5975, ERR2221289.contigs.RAST.CDS.2459, ERR2221289.contigs.RAST.CDS.4643, ERR2221289.contigs.RAST.CDS.2704, ERR2221289.contigs.RAST.CDS.1093, ERR2221289.contigs.RAST.CDS.4642, ERR2221289.contigs.RAST.CDS.4641

Subsystem: Benzoate degradation